Peroxisome - Mycobacterium avium subsp. avium
KEGG pathway mavm04146
Organism: Mycobacterium avium subsp. avium (Prokaryotes > Bacteria > Actinomycetota > Mycobacterium)
Projected from a reference pathway through KEGG orthologs, so not all of it need apply to this organism.
Only part of this genome's gene assignments is listed here.
Class: Cellular Processes > Transport and catabolism

Genes
  icd_1 (MAA44156_03758): isocitrate dehydrogenase [K00031; EC 1.1.1.42]
  icd_2 (MAA44156_03759): isocitrate dehydrogenase [K00031; EC 1.1.1.42]
  MAA44156_02228: putative FAD-linked oxidoreductase [K00803; EC 2.5.1.26]
  yngG (MAA44156_00668): hydroxymethylglutaryl-CoA lyase [K01640; EC 4.1.3.4]
  bbsF_6 (MAA44156_02982): alpha-methylacyl-CoA racemase [K01796; EC 5.1.99.4]
  frc_5 (MAA44156_03296): alpha-methylacyl-CoA racemase [K01796; EC 5.1.99.4]
  MAA44156_02452: Long-chain-fatty-acid--CoA ligase FadD13 [K01897; EC 6.2.1.3]
  nudC (MAA44156_03590): NAD+ diphosphatase [K03426; EC 3.6.1.22]
  katB (MAA44156_00938): catalase [K03781; EC 1.11.1.6]
  katA_1 (MAA44156_01718): catalase [K03781; EC 1.11.1.6]
  katE (MAA44156_03512): catalase [K03781; EC 1.11.1.6]
  katA_2 (MAA44156_04364): catalase [K03781; EC 1.11.1.6]
  katA_3 (MAA44156_04365): catalase [K03781; EC 1.11.1.6]
  sodA (MAA44156_00288): superoxide dismutase, Fe-Mn family [K04564; EC 1.15.1.1]
  sodC_1 (MAA44156_02359): superoxide dismutase, Cu-Zn family [K04565; EC 1.15.1.1]
  sodC_2 (MAA44156_03807): superoxide dismutase, Cu-Zn family [K04565; EC 1.15.1.1]
  sodC_3 (MAA44156_04164): superoxide dismutase, Cu-Zn family [K04565; EC 1.15.1.1]
